One subsystem of KBase model GCF_000025205.1, a genome-scale metabolic model of Gardnerella vaginalis 409-05: 10 reactions and 4 genes.
The model file names no subsystems; reactions are grouped by the subsystem or pathway that their identifiers have in BiGG, VMH, KEGG or MetaCyc, so a group may be only a fragment of its pathway.

1. (R)-Mevalonate:NADP+ oxidoreductase (CoA acylating), EC 1.1.1.34
   2 NADPH + 2 H+ + HMG-CoA → 2 NADP + CoA + Mevalonic acid  (cytosol)
   KEGG R02082

2. ATP:(R)-mevalonate 5-phosphotransferase, EC 2.7.1.36
   ATP + Mevalonic acid ⇌ ADP + H+ + 5-phosphomevalonate  (cytosol)
   Genes: HMPREF0424_RS01560
   KEGG R02245

3. ATP:(R)-5-phosphomevalonate phosphotransferase, EC 2.7.4.2
   ATP + H+ + 5-phosphomevalonate → ADP + 5-diphosphomevalonate  (cytosol)
   KEGG R03245

4. ATP:(R)-5-diphosphomevalonate carboxy-lyase (adding ATP; isopentenyl-diphosphate-forming), EC 4.1.1.33
   ATP + 5-diphosphomevalonate → ADP + Phosphate + CO2 + Isopentenyldiphosphate  (cytosol)
   Genes: HMPREF0424_RS01565
   KEGG R01121

5. trans,trans-Farnesyl-diphosphate:isopentenyl-diphosphate farnesyltranstransferase, EC 2.5.1.29
   Isopentenyldiphosphate + Farnesyldiphosphate → PPi + H+ + Geranylgeranyl diphosphate  (cytosol)
   Genes: HMPREF0424_RS03325
   KEGG R02061

6. Isopentenyl-diphosphate delta3-delta2-isomerase, EC 5.3.3.2
   Isopentenyldiphosphate ⇌ DMAPP  (cytosol)
   Genes: HMPREF0424_RS01570
   KEGG R01123

7. Dimethylallyl-diphosphate:isopentenyl-diphosphate, EC 2.5.1.1
   Isopentenyldiphosphate + DMAPP → PPi + H+ + Geranyldiphosphate  (cytosol)
   Genes: HMPREF0424_RS03325
   KEGG R01658

8. Geranyl-diphosphate:isopentenyl-diphosphate geranyltrans-transferase, EC 2.5.1.10
   Isopentenyldiphosphate + Geranyldiphosphate → PPi + H+ + Farnesyldiphosphate  (cytosol)
   Genes: HMPREF0424_RS03325
   KEGG R02003

9. (2E,6E)-farnesyl-diphosphate:isopentenyl-diphosphate farnesyltranstransferase (adding 3 isopentenyl units), EC 2.5.1.83
   3 Isopentenyldiphosphate + Farnesyldiphosphate → 3 PPi + 3 H+ + all-trans-Hexaprenyl diphosphate  (cytosol)
   KEGG R09245

10. Undecaprenyl diphosphate synthase, EC 2.5.1.31
   8 Isopentenyldiphosphate + Farnesyldiphosphate → 8 PPi + 8 H+ + Bactoprenyl diphosphate  (cytosol)

Subsystem: Terpenoid backbone biosynthesis